modelGb7_bin9 (Angione-Lab/XTREAM-WP2-metabolic-modelling): Murein Recycling
Organism: an organism or community that the file does not name
3 reactions and 2 genes.
The model file names no subsystems; reactions are grouped by the subsystem or pathway that their identifiers have in BiGG, VMH, KEGG or MetaCyc, so a group may be only a fragment of its pathway.

1. Tetrapeptide L,D-carboxypeptidase (periplasm)
   L-alanine-D-glutamate-meso-2,6-diaminoheptanedioate-D-alanine + H2O → L-alanine-D-glutamate-meso-2,6-diaminoheptanedioate + D-Alanine  (periplasm)

2. Tripeptide (LalaDgluMdap) transport via ABC system (periplasm)
   L-alanine-D-glutamate-meso-2,6-diaminoheptanedioate [periplasm] + ATP [cytosol] + H2O [cytosol] → L-alanine-D-glutamate-meso-2,6-diaminoheptanedioate [cytosol] + ADP [cytosol] + H+ [cytosol] + Phosphate [cytosol]
   Genes: NODE_11385_length_6711_cov_48_498948 and NODE_96905_length_1935_cov_32_948404

3. UDP-N-acetylmuramate:L-alanyl-gamma-D-glutamyl-meso-diaminopimelate ligase
   L-alanine-D-glutamate-meso-2,6-diaminoheptanedioate + ATP + UDP-N-acetylmuramate → ADP + H+ + Phosphate + UDP-N-acetylmuramoyl-L-alanyl-D-gamma-glutamyl-meso-2,6-diaminopimelate  (cytosol)

Genes: NODE_11385_length_6711_cov_48_498948, NODE_96905_length_1935_cov_32_948404